Porphyrin and chlorophyll metabolism in an organism or community that the file does not name
Subsystem of PR_LR_Cellulose (itsamit/BovineGut), a genome-scale metabolic model of an organism or community that the file does not name. It holds 57 reactions and 20 genes.
The model file names no subsystems; reactions are grouped by the subsystem or pathway that their identifiers have in BiGG, VMH, KEGG or MetaCyc, so a group may be only a fragment of its pathway.

- tRNA-Glu + ATP + L-Glutamate => L-Glutamyl-tRNA-Glu + PPi + AMP + H+ in the c0lr. L-Glutamate:tRNA(Glu) ligase (AMP-forming) (EC 6.1.1.17, 6.1.1.24), encoded by fig|6666666.1104740.peg.517.
- Cobinamide + H+ + ATP => Adenosyl cobinamide + Triphosphate in the c0lr. ATP:cobinamide Cobeta-adenosyltransferase (EC 2.5.1.17), encoded by unknown gene.
- Adenosyl cobinamide + ATP => Adenosyl cobinamide phosphate + ADP + H+ in the c0lr. Adenosyl cobinamide kinase (EC 2.7.1.156), encoded by unknown gene.
- Adenosyl cobinamide phosphate + GTP => Adenosylcobinamide-GDP + H+ + PPi in the c0lr. Adenosyl cobinamide phosphate guanyltransferase (EC 2.7.7.62), encoded by unknown gene.
- alpha-Ribazole + Adenosylcobinamide-GDP => Calomide + GMP + H+ in the c0lr. Adenosylcobalamin 5'-phosphate synthase (EC 2.7.8.26), encoded by unknown gene.
- Dimethylbenzimidazole + Nicotinate ribonucleotide => alpha-Ribazole 5'-phosphate + Niacin + H+ in the c0lr. Nicotinate nucleotide dimethylbenzimidazole phospho D ribosyltransferase (EC 2.4.2.21), encoded by unknown gene.
- H2O + alpha-Ribazole 5'-phosphate => alpha-Ribazole + Phosphate in the c0lr. alpha-ribazole 5-phosphate phosphatase (EC 3.1.3.73), encoded by unknown gene.
- 4 fe3 + 2 H2O => 4 Fe2+ + O2 + 4 H+ in the c0lr. Fe(II):oxygen oxidoreductase (EC 1.16.3.1), encoded by unknown gene.
- Sirohydrochlorin + Fe2+ => Siroheme + 2 H+ in the c0lr. S-Adenosyl-L-methionine:uroporphyrin-III C-methyltransferase (EC 4.99.1.4), encoded by unknown gene.
- Heme + 2 H+ <=> Protoporphyrin + Fe2+ in the c0lr. protoheme ferro lyase protoporphyrin forming (EC 4.99.1.1), encoded by unknown gene.
- 6 H2O + 2 Protoporphyrin <=> 2 ProtoporphyrinogenIX + 3 O2 in the c0lr. Protoporphyrinogen-IX:oxygen oxidoreductase (EC 1.3.3.4), encoded by unknown gene.
- ProtoporphyrinogenIX + 2 H2O + 2 CO2 <=> CoproporphyrinogenIII + O2 + 2 H+ in the c0lr. Coproporphyrinogen:oxygen oxidoreductase(decarboxylating) (EC 1.3.3.3), encoded by unknown gene.
- CoproporphyrinogenIII + 4 CO2 <=> UroporphyrinogenIII + 4 H+ in the c0lr. Uroporphyrinogen-III carboxy-lyase (EC 4.1.1.37), encoded by unknown gene.
- 2 S-Adenosyl-L-methionine + UroporphyrinogenIII => Precorrin 2 + H+ + 2 S-Adenosyl-homocysteine in the c0lr. S-Adenosyl-L-methionine:uroporphyrin-III C-methyltransferase (EC 2.1.1.107), encoded by unknown gene.
- Precorrin 2 + NAD => Sirohydrochlorin + 2 H+ + NADH in the c0lr. S-Adenosyl-L-methionine:uroporphyrin-III C-methyltransferase (EC 1.3.1.76), encoded by unknown gene.
- Hydroxymethylbilane <=> H2O + UroporphyrinogenIII in the c0lr. Hydroxymethylbilane hydro-lyase(cyclizing) (EC 4.2.1.75), no gene assigned.
- 2 5-Aminolevulinate => 2 H2O + H+ + Porphobilinogen in the c0lr. 5-aminolevulinate hydro-lyase (adding 5-aminolevulinate and cyclizing; porphobilinogen-forming) (EC 4.2.1.24), no gene assigned.
- 4 Porphobilinogen + H2O => 4 NH3 + Hydroxymethylbilane in the c0lr. porphobilinogen:(4-[2-carboxyethyl]-3-[carboxymethyl]pyrrol-2-yl)methyltransferase (hydrolysing) (EC 2.5.1.61, 4.3.1.8), no gene assigned.
- Pheophorbide a + H2O <=> Methanol + Pyropheophorbide a + CO2 in the c0pr. pheophorbide-a hydrolase (decarboxylating) (EC 3.1.1.82), encoded by fig|6666666.670881.peg.1162 or fig|6666666.670881.peg.1547 or fig|6666666.670881.peg.1033 or fig|6666666.670881.peg.11 or fig|6666666.670881.peg.1677.
- UroporphyrinogenI + 4 H+ <=> CoproporphyrinogenI + 4 CO2 in the c0pr. Uroporphyrinogen I carboxy-lyase (EC 4.1.1.37), encoded by fig|6666666.670881.peg.2668.
- L-Threonine phosphate + H+ => CO2 + (R)-1-Aminopropan-2-yl phosphate in the c0pr. L-threonine-O-3-phosphate carboxy-lyase (EC 4.1.1.81), encoded by fig|6666666.670881.peg.2629.
- (R)-1-Aminopropan-2-yl phosphate + Adenosylcobyric acid + ATP <=> Adenosyl cobinamide phosphate + ADP + Phosphate + H+ in the c0pr. adenosylcobyric acid:(R)-1-aminopropan-2-yl phosphate ligase (EC 6.3.1.10), encoded by fig|6666666.670881.peg.1141.
- Adenosyl cobinamide + ATP <=> ADP + H+ + Adenosyl cobinamide phosphate in the c0pr. Adenosyl cobinamide kinase (EC 2.7.1.156), encoded by fig|6666666.670881.peg.1153 or fig|6666666.670881.peg.425.
- GTP + Adenosyl cobinamide phosphate <=> Adenosylcobinamide-GDP + PPi + H+ in the c0pr. Adenosyl cobinamide phosphate guanyltransferase (EC 2.7.7.62), encoded by fig|6666666.670881.peg.1153.
- alpha-Ribazole + Adenosylcobinamide-GDP <=> Calomide + H+ + GMP in the c0pr. Adenosylcobalamin 5'-phosphate synthase (EC 2.7.8.26), encoded by fig|6666666.670881.peg.1152.
- GTP + Adenosyl cobinamide <=> GDP + H+ + Adenosyl cobinamide phosphate in the c0pr. rxn04413 (EC 2.7.1.156), encoded by fig|6666666.670881.peg.1153 or fig|6666666.670881.peg.425.
- Dimethylbenzimidazole + Nicotinate ribonucleotide <=> alpha-Ribazole 5'-phosphate + H+ + Niacin in the c0pr. Nicotinate nucleotide dimethylbenzimidazole phospho D ribosyltransferase (EC 2.4.2.21), encoded by fig|6666666.670881.peg.1154.
- alpha-Ribazole 5'-phosphate + H2O => alpha-Ribazole + Phosphate in the c0pr. alpha-ribazole 5-phosphate phosphatase (EC 3.1.3.73), encoded by unknown gene.
- Precorrin 8 + 3 H+ <=> Hydrogenobyrinate in the c0pr. Precorrin 8X 11,12-methylmutase (EC 5.4.1.2, 5.4.99.61), encoded by fig|6666666.670881.peg.1133.
- Cobinamide + H+ + ATP <=> Adenosyl cobinamide + Triphosphate in the c0pr. ATP:cobinamide Cobeta-adenosyltransferase (EC 2.5.1.17), encoded by unknown gene.
- Cob(I)yrinate diamide + ATP <=> Triphosphate + Adenosyl cobyrinate diamide in the c0pr. ATP:cob(I)yrinic acid-a,c-diamide Cobeta-adenosyltransferase (EC 2.5.1.17), no gene assigned.
- Adenosyl cobyrinate diamide + 4 H2O + 4 ATP + 4 L-Glutamine <=> 4 ADP + 4 Phosphate + 4 L-Glutamate + 4 H+ + Adenosylcobyric acid in the c0pr. adenosylcobyric acid synthase (glutamine-hydrolysing) (EC 6.3.5.10), encoded by fig|6666666.670881.peg.1142.
- tRNA-Glu + ATP + L-Glutamate => L-Glutamyl-tRNA-Glu + PPi + AMP + H+ in the c0pr. L-Glutamate:tRNA(Glu) ligase (AMP-forming) (EC 6.1.1.17, 6.1.1.24), encoded by fig|6666666.670881.peg.2278.
- 1-Aminopropan-2-ol + ATP + Adenosylcobyric acid <=> ADP + Phosphate + H+ + Adenosyl cobinamide in the c0pr. adenosylcobyric acid:(R)-1-aminopropan-2-ol ligase (ADP-forming) (EC 6.3.1.10), encoded by fig|6666666.670881.peg.1141.
- 4 fe3 + 2 H2O => O2 + 4 Fe2+ + 4 H+ in the c0pr. Fe(II):oxygen oxidoreductase (EC 1.16.3.1), encoded by unknown gene.
- Fe2+ + Sirohydrochlorin <=> Siroheme + 2 H+ in the c0pr. S-Adenosyl-L-methionine:uroporphyrin-III C-methyltransferase (EC 4.99.1.4), encoded by unknown gene.
- Heme + 2 H+ <=> Fe2+ + Protoporphyrin in the c0pr. protoheme ferro lyase protoporphyrin forming (EC 4.99.1.1), encoded by unknown gene.
- 3 O2 + 2 ProtoporphyrinogenIX <=> 2 Protoporphyrin + 6 H2O in the c0pr. Protoporphyrinogen-IX:oxygen oxidoreductase (EC 1.3.3.4), encoded by fig|6666666.670881.peg.2909.
- Cobalt-precorrin 4 + S-Adenosyl-L-methionine <=> S-Adenosyl-homocysteine + H+ + Co-precorrin-5A in the c0pr. cobalt-precorrin-4 methyltransferase (EC 2.1.1.271), no gene assigned.
- 2 S-Adenosyl-L-methionine + UroporphyrinogenIII <=> 2 S-Adenosyl-homocysteine + Precorrin 2 + H+ in the c0pr. S-Adenosyl-L-methionine:uroporphyrin-III C-methyltransferase (EC 2.1.1.107), encoded by unknown gene.
- Cobalt-precorrin 7 + S-Adenosyl-L-methionine <=> S-Adenosyl-homocysteine + H+ + Cobalt-precorrin 8 in the c0pr. S-adenosyl-L-methionine:cobalt-precorrin-7 C5-methyltransferase (EC 2.1.1.289), no gene assigned.
- Cobalt-precorrin 6B + S-Adenosyl-L-methionine <=> S-Adenosyl-homocysteine + CO2 + Cobalt-precorrin 7 in the c0pr. S-adenosyl-L-methionine:cobalt-precorrin-6B C15-methyltransferase (C12-decarboxylating) (EC 2.1.1.196), no gene assigned.
- Cobalt-precorrin 5B + S-Adenosyl-L-methionine <=> S-Adenosyl-homocysteine + H+ + Cobalt-precorrin 6 in the c0pr. S-adenosyl-L-methionine:cobalt-precorrin-5B (C1)-methyltransferase (EC 2.1.1.195), no gene assigned.
- S-Adenosyl-L-methionine + Cobalt-precorrin 2 <=> S-Adenosyl-homocysteine + H+ + Cobalt-factor III in the c0pr. S-adenosyl-L-methionine:cobalt-factor-II C20-methyltransferase (EC 2.1.1.151), no gene assigned.
- Cobalt-precorrin 6 + NADH + 2 H+ <=> NAD + Cobalt-precorrin 6B in the c0pr. cobalt-precorrin-6B:NAD+ oxidoreductase (EC 1.3.1.106), no gene assigned.
- Cobalt-precorrin 8 <=> Cobyrinate + H+ in the c0pr. precorrin-8X methylmutase (EC 5.4.1.2, 5.4.99.60), encoded by fig|6666666.670881.peg.1133.
- 2 H2O + 2 ATP + 2 L-Glutamine + Cobyrinate => 2 ADP + 2 Phosphate + 2 L-Glutamate + 2 H+ + Cob(II)yrinate diamide in the c0pr. cobyrinate:L-glutamine amido-ligase (ADP-forming) (EC 6.3.5.11), no gene assigned.
- 2 Cob(II)yrinate diamide + FMNH2 <=> 2 Cob(I)yrinate diamide + 2 H+ + FMN in the c0pr. cob(II)yrinic acid-a,c-diamide:FMN oxidoreductase (EC 1.16.8.1), no gene assigned.
- Precorrin 2 + NAD <=> Sirohydrochlorin + NADH + 2 H+ in the c0pr. S-Adenosyl-L-methionine:uroporphyrin-III C-methyltransferase (EC 1.3.1.76), encoded by unknown gene.
- Co2+ + Sirohydrochlorin <=> Cobalt-precorrin 2 + 2 H+ in the c0pr. sirohydrochlorin cobalt-lyase (EC 4.99.1.3), encoded by fig|6666666.670881.peg.1145.
- Co-precorrin-5A + H2O <=> Acetaldehyde + Cobalt-precorrin 5B in the c0pr. cobalt-precorrin 5A acylhydrolase (EC 3.7.1.12), no gene assigned.
- 2 5-Aminolevulinate => 2 H2O + H+ + Porphobilinogen in the c0pr. 5-aminolevulinate hydro-lyase (adding 5-aminolevulinate and cyclizing; porphobilinogen-forming) (EC 4.2.1.24), no gene assigned.
- 4 Porphobilinogen + H2O => 4 NH3 + Hydroxymethylbilane in the c0pr. porphobilinogen:(4-[2-carboxyethyl]-3-[carboxymethyl]pyrrol-2-yl)methyltransferase (hydrolysing) (EC 2.5.1.61, 4.3.1.8), no gene assigned.
- Hydroxymethylbilane <=> UroporphyrinogenIII + H2O in the c0pr. Hydroxymethylbilane hydro-lyase(cyclizing) (EC 4.2.1.75), encoded by fig|6666666.670881.peg.2406.
- 4 H+ + UroporphyrinogenIII <=> 4 CO2 + CoproporphyrinogenIII in the c0pr. Uroporphyrinogen-III carboxy-lyase (EC 4.1.1.37), encoded by fig|6666666.670881.peg.2668.
- CoproporphyrinogenIII + 2 S-Adenosyl-L-methionine <=> ProtoporphyrinogenIX + 2 5'-Deoxyadenosine + 2 CO2 + 2 L-Methionine in the c0pr. coproporphyrinogen III S adenosyl L methionine oxidoreductasedecarboxylating (EC 1.3.98.3, 1.3.99.22), encoded by fig|6666666.670881.peg.2908.
- 2 H2O + ProtoporphyrinogenIX + 2 CO2 <=> CoproporphyrinogenIII + 2 H+ + O2 in the c0pr. Coproporphyrinogen:oxygen oxidoreductase(decarboxylating) (EC 1.3.3.3), encoded by unknown gene.